# Lysine biosynthesis - Sulfurospirillum sp. hDNRA2
KEGG pathway sulh00300
Organism: Sulfurospirillum sp. hDNRA2 (Prokaryotes > Bacteria > Campylobacterota > Sulfurospirillum)
Genes are placed on KEGG's reference pathway by orthology. The organism may not use every step.
Only part of this genome's gene assignments is listed here.
Class: Metabolism > Amino acid metabolism

Reactions:
* (2S,4S)-4-Hydroxy-2,3,4,5-tetrahydrodipicolinate => 2,3,4,5-Tetrahydrodipicolinate. 2,3,4,5-Tetrahydrodipicolinate + NAD+ + H2O <=> (2S,4S)-4-Hydroxy-2,3,4,5-tetrahydrodipicolinate + NADH + H+ (R04198, EC 1.17.1.8). Catalysed by 4-hydroxy-tetrahydrodipicolinate reductase: dapB (NL930_12340).
* (2S,4S)-4-Hydroxy-2,3,4,5-tetrahydrodipicolinate => 2,3,4,5-Tetrahydrodipicolinate. 2,3,4,5-Tetrahydrodipicolinate + NADP+ + H2O <=> (2S,4S)-4-Hydroxy-2,3,4,5-tetrahydrodipicolinate + NADPH + H+ (R04199, EC 1.17.1.8). Catalysed by 4-hydroxy-tetrahydrodipicolinate reductase: dapB.
* LL-2,6-Diaminoheptanedioate <=> meso-2,6-Diaminoheptanedioate (R02735, EC 5.1.1.7). Catalysed by diaminopimelate epimerase: dapF (NL930_12885).
